Cardiolipin Biosynthesis CL(a-15:0/18:2(9Z,11Z)/i-21:0/23:0) (SMP0702279)

Organism: Rattus norvegicus
Category: Metabolite Pathway / Metabolic
Propagated by homology from SMP0242059

Description:
Cardiolipin (CL) is an important component of the inner mitochondrial membrane where it constitutes about 20% of the total lipid composition. It is essential for the optimal function of numerous enzymes that are involved in mitochondrial energy metabolism (Wikipedia). Cardiolipin biosynthesis occurs mainly in the mitochondria, but there also exists an alternative synthesis route for CDP-diacylglycerol that takes place in the endoplasmic reticulum. This second route may supplement this pathway. All membrane-localized enzymes are coloured dark green in the image. First, dihydroxyacetone phosphate (or glycerone phosphate) from glycolysis is used by the cytosolic enzyme glycerol-3-phosphate dehydrogenase [NAD(+)] to synthesize sn-glycerol 3-phosphate. Second, the mitochondrial outer membrane enzyme glycerol-3-phosphate acyltransferase esterifies an acyl-group to the sn-1 position of sn-glycerol 3-phosphate to form 1-acyl-sn-glycerol 3-phosphate (lysophosphatidic acid or LPA). Third, the enzyme 1-acyl-sn-glycerol-3-phosphate acyltransferase converts LPA into phosphatidic acid (PA or 1,2-diacyl-sn-glycerol 3-phosphate) by esterifying an acyl-group to the sn-2 position of the glycerol backbone. PA is then transferred to the inner mitochondrial membrane to continue cardiolipin synthesis. Fourth, magnesium-dependent phosphatidate cytidylyltransferase catalyzes the conversion of PA into CDP-diacylglycerol. Fifth, CDP-diacylglycerol--glycerol-3-phosphate 3-phosphatidyltransferase synthesizes phosphatidylglycerophosphate (PGP). Sixth, phosphatidylglycerophosphatase and protein-tyrosine phosphatase dephosphorylates PGP to form phosphatidylglycerol (PG). Last, cardiolipin synthase catalyzes the synthesis of cardiolipin by transferring a phosphatidyl group from a second CDP-diacylglycerol to PG. It requires a divalent metal cation cofactor.

References:
PMID 15057822, PMID 22673903, PMID 15489334, PMID 15632090